One subsystem of Published model iVS941_fixed, a genome-scale metabolic model of an organism that the file does not name: 1 reaction.
The model file names no subsystems; reactions are grouped by the subsystem or pathway that their identifiers have in BiGG, VMH, KEGG or MetaCyc, so a group may be only a fragment of its pathway.

- Alpha-D-Galactose 1-phosphate + H+ + UTP C9H11N2O15P3 ⇌ Diphosphate + UDPgalactose in the cytoplasm. galactose-1-phosphate uridylyltransferase (EC 2.7.7.10, 2.7.7.64), no gene assigned.

Subsystem: Galactose metabolism